agita_genomic (mishakula-group/Dechloromonas_agitata_GSM): wax esters biosynthesis II
Organism: an organism or community that the file does not name
33 reactions and 2 genes.

1. Butanoate:CoA ligase (AMP-forming), EC 6.2.1.3
   ATP-c0 + CoA-c0 + Butyrate => PPi-c0 + H+-c0 + AMP-c0 + Butyryl-CoA-c0  (cytosol)
   Genes: NZ_KI912532_1_2278586_2280244 or NZ_KI912532_1_615450_613840

2. fatty-acid--CoA ligase (Iso-C16:1), EC 6.2.1.3
   ATP-c0 + CoA-c0 + Fatty acid (Iso-C16-c0 <=> PPi-c0 + H+-c0 + AMP-c0 + Iso-C16:1 CoA  (cytosol)
   Genes: NZ_KI912532_1_2278586_2280244 or NZ_KI912532_1_615450_613840

3. fatty-acid--CoA ligase (anteiso-C17:1), EC 6.2.1.3
   ATP-c0 + CoA-c0 + Fatty acid (Anteiso-C17-c0 <=> PPi-c0 + H+-c0 + AMP-c0 + Anteiso-C17:1 CoA  (cytosol)
   Genes: NZ_KI912532_1_2278586_2280244 or NZ_KI912532_1_615450_613840

4. fatty-acid--CoA ligase (Iso-C17:1), EC 6.2.1.3
   ATP-c0 + CoA-c0 + Fatty acid (Iso-C17-c0 <=> PPi-c0 + H+-c0 + AMP-c0 + Iso-C17:1 CoA  (cytosol)
   Genes: NZ_KI912532_1_2278586_2280244 or NZ_KI912532_1_615450_613840

5. Palmitate:CoA ligase (AMP-forming), EC 6.2.1.3
   ATP-c0 + CoA-c0 + Palmitate-c0 => PPi-c0 + H+-c0 + AMP-c0 + Palmitoyl-CoA-c0  (cytosol)
   Genes: NZ_KI912532_1_2278586_2280244 or NZ_KI912532_1_615450_613840

6. FACOAL140(ISO), EC 6.2.1.3
   ATP-c0 + CoA-c0 + fa1 => PPi-c0 + AMP-c0 + fa1coa  (cytosol)
   Genes: NZ_KI912532_1_2278586_2280244 or NZ_KI912532_1_615450_613840

7. FACOAL150(anteiso), EC 6.2.1.3
   ATP-c0 + CoA-c0 + fa4 => PPi-c0 + AMP-c0 + fa4coa  (cytosol)
   Genes: NZ_KI912532_1_2278586_2280244 or NZ_KI912532_1_615450_613840

8. FACOAL150(ISO), EC 6.2.1.3
   ATP-c0 + CoA-c0 + fa3 => PPi-c0 + AMP-c0 + fa3coa  (cytosol)
   Genes: NZ_KI912532_1_2278586_2280244 or NZ_KI912532_1_615450_613840

9. FACOAL160(ISO), EC 6.2.1.3
   ATP-c0 + CoA-c0 + fa6 => PPi-c0 + AMP-c0 + fa6coa  (cytosol)
   Genes: NZ_KI912532_1_2278586_2280244 or NZ_KI912532_1_615450_613840

10. FACOAL170(anteiso), EC 6.2.1.3
   ATP-c0 + CoA-c0 + fa12 => PPi-c0 + AMP-c0 + fa12coa  (cytosol)
   Genes: NZ_KI912532_1_2278586_2280244 or NZ_KI912532_1_615450_613840

11. FACOAL170(ISO), EC 6.2.1.3
   ATP-c0 + CoA-c0 + fa11 => PPi-c0 + AMP-c0 + fa11coa  (cytosol)
   Genes: NZ_KI912532_1_2278586_2280244 or NZ_KI912532_1_615450_613840

12. acyl-coenzyme A ligase, EC 6.2.1.3
   ATP-c0 + CoA-c0 + Myristic acid => PPi-c0 + H+-c0 + AMP-c0 + Myristoyl-CoA-c0  (cytosol)
   Genes: NZ_KI912532_1_2278586_2280244 or NZ_KI912532_1_615450_613840

13. fatty-acid-CoA ligase (decanoate transport via vectoral Co-A coupling), EC 6.2.1.3
   ATP-c0 [cytosol] + CoA-c0 [cytosol] + H+-e0 [extracellular] + Decanoate [extracellular] => PPi-c0 [cytosol] + 2 H+-c0 [cytosol] + AMP-c0 [cytosol] + Decanoyl-CoA-c0 [cytosol]
   Genes: NZ_KI912532_1_2278586_2280244 or NZ_KI912532_1_615450_613840

14. fatty-acid-CoA ligase (dodecanoate transport via vectoral Co-A coupling), EC 6.2.1.3
   ATP-c0 [cytosol] + CoA-c0 [cytosol] + H+-e0 [extracellular] + ddca [extracellular] => PPi-c0 [cytosol] + 2 H+-c0 [cytosol] + AMP-c0 [cytosol] + Lauroyl-CoA-c0 [cytosol]
   Genes: NZ_KI912532_1_2278586_2280244 or NZ_KI912532_1_615450_613840

15. fatty-acid-CoA ligase (tetradecanoate transport via vectoral Co-A coupling), EC 6.2.1.3
   ATP-c0 [cytosol] + CoA-c0 [cytosol] + H+-e0 [extracellular] + Myristic acid [extracellular] => PPi-c0 [cytosol] + 2 H+-c0 [cytosol] + AMP-c0 [cytosol] + Myristoyl-CoA-c0 [cytosol]
   Genes: NZ_KI912532_1_2278586_2280244 or NZ_KI912532_1_615450_613840

16. fatty-acid-CoA ligase (tetradecenoate transport via vectoral Co-A coupling), EC 6.2.1.3
   ATP-c0 [cytosol] + CoA-c0 [cytosol] + H+-e0 [extracellular] + tetradecenoate [extracellular] => PPi-c0 [cytosol] + H+-c0 [cytosol] + AMP-c0 [cytosol] + Tetradecenoyl-CoA [cytosol]
   Genes: NZ_KI912532_1_2278586_2280244 or NZ_KI912532_1_615450_613840

17. fatty-acid-CoA ligase (hexadecanoate transport via vectoral Co-A coupling), EC 6.2.1.3
   ATP-c0 [cytosol] + CoA-c0 [cytosol] + H+-e0 [extracellular] + Palmitate-e0 [extracellular] => PPi-c0 [cytosol] + 2 H+-c0 [cytosol] + AMP-c0 [cytosol] + Palmitoyl-CoA-c0 [cytosol]
   Genes: NZ_KI912532_1_2278586_2280244 or NZ_KI912532_1_615450_613840

18. fatty-acid-CoA ligase (hexadecenoate transport via vectoral Co-A coupling), EC 6.2.1.3
   ATP-c0 [cytosol] + CoA-c0 [cytosol] + H+-e0 [extracellular] + hexadecenoate [extracellular] => PPi-c0 [cytosol] + H+-c0 [cytosol] + AMP-c0 [cytosol] + Hexadecenoyl-CoA [cytosol]
   Genes: NZ_KI912532_1_2278586_2280244 or NZ_KI912532_1_615450_613840

19. fatty-acid-CoA ligase (octadecanoate transport via vectoral Co-A coupling), EC 6.2.1.3
   ATP-c0 [cytosol] + CoA-c0 [cytosol] + H+-e0 [extracellular] + ocdca-e0 [extracellular] => PPi-c0 [cytosol] + 2 H+-c0 [cytosol] + AMP-c0 [cytosol] + strcoa-c0 [cytosol]
   Genes: NZ_KI912532_1_2278586_2280244 or NZ_KI912532_1_615450_613840

20. fatty-acid-CoA ligase (octadecenoate transport via vectoral Co-A coupling), EC 6.2.1.3
   ATP-c0 [cytosol] + CoA-c0 [cytosol] + H+-e0 [extracellular] + octadecenoate [extracellular] => PPi-c0 [cytosol] + H+-c0 [cytosol] + AMP-c0 [cytosol] + Octadecenoyl-CoA [cytosol]
   Genes: NZ_KI912532_1_2278586_2280244 or NZ_KI912532_1_615450_613840

21. fatty-acid-CoA ligase (hexanoate transport via vectoral Co-A coupling), EC 6.2.1.3
   ATP-c0 [cytosol] + CoA-c0 [cytosol] + H+-e0 [extracellular] + Hexanoate-e0 [extracellular] => PPi-c0 [cytosol] + 2 H+-c0 [cytosol] + AMP-c0 [cytosol] + Hexanoyl-CoA [cytosol]
   Genes: NZ_KI912532_1_2278586_2280244 or NZ_KI912532_1_615450_613840

22. fatty-acid-CoA ligase (octanoate transport via vectoral Co-A coupling), EC 6.2.1.3
   ATP-c0 [cytosol] + CoA-c0 [cytosol] + H+-e0 [extracellular] + octanoate-e0 [extracellular] => PPi-c0 [cytosol] + 2 H+-c0 [cytosol] + AMP-c0 [cytosol] + Octanoyl-CoA-c0 [cytosol]
   Genes: NZ_KI912532_1_2278586_2280244 or NZ_KI912532_1_615450_613840

23. octanoyl-CoA ligase, EC 6.2.1.3
   ATP-c0 + CoA-c0 + octanoate-c0 => PPi-c0 + H+-c0 + AMP-c0 + Octanoyl-CoA-c0  (cytosol)
   Genes: NZ_KI912532_1_2278586_2280244 or NZ_KI912532_1_615450_613840

24. fatty-acid--CoA ligase (octadecynoate), EC 6.2.1.3
   ATP-c0 + CoA-c0 + octadecynoate => PPi-c0 + AMP-c0 + Octadecynoyl-CoA  (cytosol)
   Genes: NZ_KI912532_1_2278586_2280244 or NZ_KI912532_1_615450_613840

25. acyl-coenzyme A ligase, EC 6.2.1.3
   ATP-c0 + CoA-c0 + ocdca-c0 => PPi-c0 + H+-c0 + AMP-c0 + strcoa-c0  (cytosol)
   Genes: NZ_KI912532_1_2278586_2280244 or NZ_KI912532_1_615450_613840

26. acyl-coenzyme A ligase, EC 6.2.1.3
   ATP-c0 + CoA-c0 + ddca => PPi-c0 + H+-c0 + AMP-c0 + Lauroyl-CoA-c0  (cytosol)
   Genes: NZ_KI912532_1_2278586_2280244 or NZ_KI912532_1_615450_613840

27. fatty-acid--CoA ligase (decanoate), peroxisomal, EC 6.2.1.3
   ATP-c0 + CoA-c0 + Decanoate => PPi-c0 + H+-c0 + AMP-c0 + Decanoyl-CoA-c0  (cytosol)
   Genes: NZ_KI912532_1_2278586_2280244 or NZ_KI912532_1_615450_613840

28. fatty-acid--CoA ligase (Iso-C14:0), EC 6.2.1.3
   ATP-c0 + CoA-c0 + fa1 => PPi-c0 + AMP-c0 + Iso-C14:0 CoA  (cytosol)
   Genes: NZ_KI912532_1_2278586_2280244 or NZ_KI912532_1_615450_613840

29. fatty-acid--CoA ligase (anteiso-C15:0), EC 6.2.1.3
   ATP-c0 + CoA-c0 + fa4 => PPi-c0 + AMP-c0 + Anteiso-C15:0 CoA  (cytosol)
   Genes: NZ_KI912532_1_2278586_2280244 or NZ_KI912532_1_615450_613840

30. fatty-acid--CoA ligase (Iso-C15:0), EC 6.2.1.3
   ATP-c0 + CoA-c0 + fa3 => PPi-c0 + AMP-c0 + Iso-C15:0 CoA  (cytosol)
   Genes: NZ_KI912532_1_2278586_2280244 or NZ_KI912532_1_615450_613840

31. fatty-acid--CoA ligase (Iso-C16:0), EC 6.2.1.3
   ATP-c0 + CoA-c0 + fa6 => PPi-c0 + AMP-c0 + Iso-C16:0 CoA  (cytosol)
   Genes: NZ_KI912532_1_2278586_2280244 or NZ_KI912532_1_615450_613840

32. fatty-acid--CoA ligase (Iso-C17:0), EC 6.2.1.3
   ATP-c0 + CoA-c0 + fa11 => PPi-c0 + AMP-c0 + Iso-C17:0 CoA  (cytosol)
   Genes: NZ_KI912532_1_2278586_2280244 or NZ_KI912532_1_615450_613840

33. acyl coa transferase (c18:1(c9)), EC 6.2.1.3
   ATP-c0 + CoA-c0 + Oleate-c0 => PPi-c0 + H+-c0 + AMP-c0 + cis-octadec-9-enoyl-coa  (cytosol)
   Genes: NZ_KI912532_1_2278586_2280244 or NZ_KI912532_1_615450_613840